One subsystem of Path2Models BMID000000141981, a genome-scale metabolic model of Bifidobacterium adolescentis (strain ATCC 15703 / DSM 20083 / NCTC 11814 / E194a): 6 reactions and 8 genes.
The model assigns no subsystems; reactions are grouped by the KEGG pathway of their KEGG reaction, so a group may be only a fragment of its pathway. Arrows are two-way because the pipeline did not curate directions.

- 2-oxoglutarate + L-phenylalanine ⇌ keto-phenylpyruvate + L-glutamate in the intracellular. L-Phenylalanine:2-oxoglutarate aminotransferase (EC 2.6.1.1, 2.6.1.24, 2.6.1.42, 2.6.1.5, 2.6.1.57, 2.6.1.58, 2.6.1.60, 2.6.1.7, 2.6.1.9), encoded by BAD_RS05975 or BAD_RS01035 or MetaCyc_GHPT_1274_MONOMER or MetaCyc_GHPT_204_MONOMER or MetaCyc_GHPT_254_MONOMER. KEGG R00694.
- H2O + NAD(+) + L-phenylalanine ⇌ H(+) + NADH(2-) + NH4(+) + keto-phenylpyruvate in the intracellular. L-phenylalanine:NAD+ oxidoreductase (deaminating) (EC 1.4.1.20, 1.4.1.9), encoded by BAD_RS01035 or BAD_RS05975. KEGG R00688.
- H(+) + NADH(2-) + acetyl-CoA(4-) ⇌ CoA + acetaldehyde + NAD(+) in the intracellular. acetaldehyde:NAD+ oxidoreductase (CoA-acetylating) (EC 1.2.1.10), encoded by adhE or MetaCyc_GHPT_335_MONOMER. KEGG R00228.
- H(+) + NADH(2-) + phenylacetaldehyde ⇌ 2-phenylethanol + NAD(+) in the intracellular. Phenylethylalcohol:NAD+ oxidoreductase (EC 1.1.1.1, 1.1.1.90), encoded by MetaCyc_GHPT_335_MONOMER or MetaCyc_GHPT_542_MONOMER. KEGG R02611.
- H2O + dioxygen + L-phenylalanine ⇌ NH4(+) + keto-phenylpyruvate + hydrogen peroxide in the intracellular. L-Phenylalanine:oxygen oxidoreductase (deaminating) (EC 1.4.3.2), encoded by BAD_RS01035 or BAD_RS05975. KEGG R00689.
- pyruvate + L-phenylalanine ⇌ keto-phenylpyruvate + L-alanine zwitterion in the intracellular. L-phenylalanine:pyruvate aminotransferase (EC 2.6.1.58), encoded by BAD_RS01035 or BAD_RS05975. KEGG R00692.

Subsystem: Phenylalanine metabolism